Path2Models BMID000000142601: Valine, leucine and isoleucine biosynthesis
Organism: Burkholderia pseudomallei BPC006
24 reactions and 20 genes.
The model assigns no subsystems; reactions are grouped by the KEGG pathway of their KEGG reaction, so a group may be only a fragment of its pathway. Arrows are two-way because the pipeline did not curate directions.

reaction | equation | compartment | EC | gene rule | PMID
MNXR15483_i: R03898 | H2O + citraconate(2-) <=> D-erythro-3-methylmalate(2-) | intracellular | 4.2.1.35 | BPC006_II2288 or BPC006_II2290 | -
MNXR14719_i: (2R,3S)-3-methylmalate:NAD+ oxidoreductase | NADH(2-) + CO(2) + 2-oxobutanoate <=> D-erythro-3-methylmalate(2-) + NAD(+) | intracellular | 1.1.1.85, 1.1.1.n5 | BPC006_II2287 | -
MNXR3132_i: 3-Isopropylmalate:NAD+ oxidoreductase | H(+) + NADH(2-) + (2S)-2-isopropyl-3-oxosuccinate(2-) <=> NAD(+) + (2R,3S)-3-isopropylmalate(2-) | intracellular | 1.1.1.85 | BPC006_II2287 | -
MNXR3133_i: 3-Isopropylmalate hydro-lyase | (2R,3S)-3-isopropylmalate(2-) <=> 2-isopropylmaleate(2-) + H2O | intracellular | 4.2.1.33 | BPC006_II2288 or BPC006_II2290 | -
MNXR3134_i: 2-Isopropylmalate hydro-lyase | (2S)-2-isopropylmalate(2-) <=> 2-isopropylmaleate(2-) + H2O | intracellular | 4.2.1.33 | BPC006_II2288 or BPC006_II2290 | -
MNXR5732_i: L-leucine:NAD+ oxidoreductase (deaminating) | H(+) + NADH(2-) + NH4(+) + 4-methyl-2-oxopentanoate <=> L-leucine zwitterion + H2O + NAD(+) | intracellular | 1.4.1.9 | BPC006_I0824 or BPC006_II2421 | -
MNXR31792_i: L-Leucine:2-oxoglutarate aminotransferase | 4-methyl-2-oxopentanoate + L-glutamate <=> L-leucine zwitterion + 2-oxoglutarate | intracellular | 2.6.1.42, 2.6.1.6, 2.6.1.67 | BPC006_I0824 or BPC006_II2421 | -
MNXR32586_i: L-Valine:2-oxoglutarate aminotransferase | 3-methyl-2-oxobutanoate + L-glutamate <=> L-valine zwitterion + 2-oxoglutarate | intracellular | 2.6.1.42, 2.6.1.6 | BPC006_I0824 or BPC006_II2421 or BPC006_I2313 | -
MNXR31743_i: L-Isoleucine:2-oxoglutarate aminotransferase | 2-oxoglutarate + L-isoleucine zwitterion <=> (S)-3-methyl-2-oxovalerate + L-glutamate | intracellular | 2.6.1.42, 2.6.1.67 | BPC006_I0824 or BPC006_II2421 | -
MNXR1536_i: (R)-2,3-Dihydroxy-3-methylpentanoate hydro-lyase | H2O + (S)-3-methyl-2-oxovalerate <=> (2R,3R)-2,3-dihydroxy-3-methylpentanoate | intracellular | 4.2.1.9 | BPC006_I1017 | -
MNXR15892_i: (R)-2,3-Dihydroxy-3-methylpentanoate:NADP+ oxidoreductase (isomerizing) | H(+) + (R)-3-hydroxy-3-methyl-2-oxopentanoate + NADPH <=> (2R,3R)-2,3-dihydroxy-3-methylpentanoate + NADP(+) | intracellular | 1.1.1.86 | BPC006_I1328 or BPC006_II0411 | -
MNXR15675_i: (R)-2,3-Dihydroxy-3-methylbutanoate:NADP+ oxidoreductase (isomerizing) | H(+) + 3-hydroxy-3-methyl-2-oxobutanoate + NADPH <=> NADP(+) + 2,3-dihydroxy-3-methylbutanoate | intracellular | 1.1.1.86 | BPC006_I1328 or BPC006_II0411 | -
MNXR1535_i: 2,3-Dihydroxy-3-methylbutanoate hydro-lyase | 2,3-dihydroxy-3-methylbutanoate <=> H2O + 3-methyl-2-oxobutanoate | intracellular | 4.2.1.9 | BPC006_I1017 | -
MNXR3135_i: acetyl-CoA:3-methyl-2-oxobutanoate C-acetyltransferase (thioester-hydrolysing, carboxymethyl-forming) | H2O + acetyl-CoA(4-) + 3-methyl-2-oxobutanoate <=> H(+) + CoA + (2S)-2-isopropylmalate(2-) | intracellular | 2.3.3.13, 4.1.3.12 | BPC006_I0558 or BPC006_I1331 | -
MNXR5342_i: L-Valine:pyruvate aminotransferase | 3-methyl-2-oxobutanoate + L-alanine zwitterion <=> L-valine zwitterion + pyruvate | intracellular | 2.6.1.66 | BPC006_I2313 or BPC006_I0824 or BPC006_II2421 | -
MNXR385_i: pyruvate:2-oxobutanoate acetaldehydetransferase (decarboxylating) | H(+) + 2-oxobutanoate + pyruvate <=> (S)-2-hydroxy-2-ethyl-3-oxobutanoate + CO(2) | intracellular | 2.2.1.6, 4.1.3.18 | BPC006_I1326 or BPC006_I1327 or BPC006_I4040 or BPC006_II0607 or BPC006_II2512 | -
MNXR15893_i: (S)-2-Aceto-2-hydroxybutanoate:NADP+ oxidoreductase (isomerizing) | (S)-2-hydroxy-2-ethyl-3-oxobutanoate <=> (R)-3-hydroxy-3-methyl-2-oxopentanoate | intracellular | 1.1.1.86, 5.4.99.3 | BPC006_I1328 or BPC006_II0411 | -
MNXR392_i: pyruvate:pyruvate acetaldehydetransferase (decarboxylating) | H(+) + 2 pyruvate <=> CO(2) + 2-acetyllactate | intracellular | 2.2.1.6, 4.1.3.18 | BPC006_I1326 or BPC006_I1327 or BPC006_I4040 or BPC006_II0607 or BPC006_II2512 | -
MNXR6714_i: 2-Acetolactate methylmutase | 3-hydroxy-3-methyl-2-oxobutanoate <=> 2-acetyllactate | intracellular | 1.1.1.86, 5.4.99.3 | BPC006_I1328 or BPC006_II0411 | -
MNXR3962_i: R01652 | H(+) + (2S)-2-isopropyl-3-oxosuccinate(2-) <=> CO(2) + 4-methyl-2-oxopentanoate | intracellular | 1.1.1.85 | BPC006_II2287 | -
MNXR14818_i: L-Valine:NAD+ oxidoreductase(deaminating) | H(+) + NADH(2-) + NH4(+) + 3-methyl-2-oxobutanoate <=> L-valine zwitterion + H2O + NAD(+) | intracellular | 1.4.1.23, 1.4.1.9 | BPC006_I0824 or BPC006_I2313 or BPC006_II2421 | -
MNXR14982_i: L-Isoleucine:NAD+ oxidoreductase(deaminating) | H2O + L-isoleucine zwitterion + NAD(+) <=> H(+) + NADH(2-) + NH4(+) + (S)-3-methyl-2-oxovalerate | intracellular | 1.4.1.9 | BPC006_I0824 or BPC006_II2421 | -
MNXR5058_i: L-threonine ammonia-lyase (2-oxobutanoate-forming) | NH4(+) + 2-oxobutanoate <=> L-threonine zwitterion | intracellular | 4.3.1.19 | BPC006_I0663 or BPC006_I2451 or BPC006_I3118 or BPC006_II1712 | -
MNXR7636_i: (R)-2-Methylmalate hydro-lyase | H2O + citraconate(2-) <=> D-citramalate(2-) | intracellular | 4.2.1.35 | BPC006_II2288 or BPC006_II2290 | -

Genes: BPC006_I0663, BPC006_I2451, BPC006_I3118, BPC006_II1712, BPC006_I0824, BPC006_II2421, BPC006_I2313, BPC006_II2288, BPC006_II2290, BPC006_II2287, BPC006_I1328, BPC006_II0411, BPC006_I0558, BPC006_I1331, BPC006_I1017, BPC006_I1326, BPC006_I1327, BPC006_I4040, BPC006_II0607, BPC006_II2512